One subsystem of iCTH775 (maranasgroup/iCTH669), a genome-scale metabolic model of an organism or community that the file does not name: 3 reactions and 3 genes.
The model file names no subsystems; reactions are grouped by the subsystem or pathway that their identifiers have in BiGG, VMH, KEGG or MetaCyc, so a group may be only a fragment of its pathway.

1. 5-fluorouracil phosphoribosyltransferase, EC 2.7.1.48
   5 Fluorouridine c + ATP_c -> 5 Fluorouridine monophosphate c + ADP_c + H plus c  (cytosol)
   Genes: CLO1313_RS09560_CDS_1

2. 6-thioinosine 5'-monophosphate:NAD oxidoreductase, EC 1.1.1.205
   6 Thioinosine 5 monophosphate c + H2O_c + NAD_c -> 6 Thioxanthine 5 monophosphate c + H plus c + NADH_c  (cytosol)
   Genes: CLO1313_RS07780_CDS_1

3. 6-thioxanthine 5'-monophosphate:L-glutamine amido-ligase, EC 6.3.5.2
   6 Thioxanthine 5 monophosphate c + ATP_c + L Glutamine c + H2O_c -> 6 Thioguanosine monophosphate c + AMP_c + L Glutamate c + 2 H plus c + PPi_c  (cytosol)
   Genes: Cthe_0375

Genes: CLO1313_RS09560_CDS_1, CLO1313_RS07780_CDS_1, Cthe_0375

Subsystem: Drug metabolism - other enzymes